# Oxidative phosphorylation - Halomonas sp. DN3
KEGG pathway hadn00190
Organism: Halomonas sp. DN3 (Prokaryotes > Bacteria > other Gammaproteobacteria > Halomonas)
Genes are placed on KEGG's reference pathway by orthology. The organism may not use every step.
Only part of this genome's gene assignments is listed here.
Class: Metabolism > Energy metabolism

Reactions:
- Succinate + Quinone => Fumarate + Hydroquinone. Quinone + Succinate <=> Hydroquinone + Fumarate (R02164, EC 1.3.5.1). Catalysed by succinate dehydrogenase flavoprotein subunit: sdhA (NKF27_14280); succinate dehydrogenase iron-sulfur subunit: NKF27_14275; succinate dehydrogenase cytochrome b subunit: sdhC (NKF27_14290); succinate dehydrogenase membrane anchor subunit: sdhD (NKF27_14285).

Other genes on the map:
- ccoN (NKF27_03475): cytochrome c oxidase cbb3-type subunit I [K00404; EC 7.1.1.9]
- ccoO (NKF27_03470): cytochrome c oxidase cbb3-type subunit II [K00405]
- ccoP (NKF27_03460): cytochrome c oxidase cbb3-type subunit III [K00406]
- petA (NKF27_07735): ubiquinol-cytochrome c reductase iron-sulfur subunit [K00411; EC 7.1.1.8]
- NKF27_07740: cytochrome bc complex cytochrome b subunit [K00412]
- cydB (NKF27_09295): cytochrome bd ubiquinol oxidase subunit II [K00426; EC 7.1.1.7]
- ppk1 (NKF27_17040): polyphosphate kinase [K00937; EC 2.7.4.1]
- ppa (NKF27_12405): inorganic pyrophosphatase [K01507; EC 3.6.1.1]
- atpB (NKF27_21010): F-type H+-transporting ATPase subunit a [K02108]
- atpE (NKF27_21005): F-type H+-transporting ATPase subunit c [K02110]
- atpA (NKF27_20990): F-type H+/Na+-transporting ATPase subunit alpha [K02111; EC 7.1.2.2, 7.2.2.1]
- atpD (NKF27_20980): F-type H+/Na+-transporting ATPase subunit beta [K02112; EC 7.1.2.2, 7.2.2.1]
- NKF27_20975: F0F1 ATP synthase subunit epsilon [K02114]
- atpG (NKF27_20985): F-type H+-transporting ATPase subunit gamma [K02115]
- cyoE (NKF27_05695): heme o synthase [K02257; EC 2.5.1.141]
- cyoE (NKF27_09580): heme o synthase [K02257; EC 2.5.1.141]
- ctaD (NKF27_09545): cytochrome c oxidase subunit I [K02274; EC 7.1.1.9]
- coxB (NKF27_09540): cytochrome c oxidase subunit II [K02275; EC 7.1.1.9]
- cyoA (NKF27_05675): cytochrome o ubiquinol oxidase subunit II [K02297; EC 7.1.1.3]
- cyoB (NKF27_05680): cytochrome o ubiquinol oxidase subunit I [K02298; EC 7.1.1.3]
- cyoD (NKF27_05690): cytochrome o ubiquinol oxidase subunit IV [K02300]

Modules complete in this genome:
- Cytochrome c oxidase, cbb3-type (M00156)
- Succinate dehydrogenase, prokaryotes (M00149)
- Cytochrome bc1 complex respiratory unit (M00151)
- Cytochrome c oxidase, prokaryotes (M00155)
- F-type ATPase, prokaryotes and chloroplasts (M00157)
